EMBL GEMs Anaerococcus lactolyticus ATCC 51172: Methionine Metabolism
Organism: Anaerococcus lactolyticus ATCC 51172
10 reactions and 5 genes.
The model file names no subsystems; reactions are grouped by the subsystem or pathway that their identifiers have in BiGG, VMH, KEGG or MetaCyc, so a group may be only a fragment of its pathway.

- L-Cystathionine + H2O → 2-Oxobutanoate + L-Cysteine + Ammonium in the cytosol. Cystathionine g lyase (EC 4.4.1.1), encoded by WP_004827499.1.
- L-Cystathionine + H2O → L-Homocysteine + Ammonium + Pyruvate in the cytosol. Cystathionine b-lyase (EC 4.4.1.8), no gene assigned.
- S-Adenosyl-L-methionine + L-Homocysteine → S-Adenosyl-L-homocysteine + H+ + L-Methionine in the cytosol. Homocysteine S-methyltransferase (EC 2.1.1.10), no gene assigned.
- S-Adenosyl-L-homocysteine + H2O → Adenine + S-Ribosyl-L-homocysteine in the cytosol. S-adenosylhomocysteine nucleosidase (EC 3.2.2.9), encoded by WP_004828071.1.
- S-Adenosyl-L-methionine + Cytosine ⇌ S-Adenosyl-L-homocysteine + H+ + 5-Methylcytosine in the cytosol. Cytosine 5 methyltransferase (EC 2.1.1.37), encoded by WP_004829170.1.
- ATP + H2O + L-Methionine → S-Adenosyl-L-methionine + Phosphate + Diphosphate in the cytosol. Methionine adenosyltransferase (EC 2.5.1.6), encoded by WP_004829192.1.
- Hydrogen peroxide + L-Methionine → H2O + L-Methionine Sulfoxide in the cytosol. Methionine oxidation (spontaneous), spontaneous (no gene).
- L-Methionine Sulfoxide + Reduced thioredoxin → H2O + L-Methionine + Oxidized thioredoxin in the cytosol. L-methionine-S-oxide reductase (EC 1.8.4.14), encoded by WP_004827811.1.
- Hydrogen peroxide + L-Methionine → H2O + L-methionine-R-sulfoxide in the cytosol. Methionine oxidation 2 (spontaneous), spontaneous (no gene).
- L-methionine-R-sulfoxide + Reduced thioredoxin → H2O + L-Methionine + Oxidized thioredoxin in the cytosol. L-methionine-R-sulfoxide reductase (EC 1.8.4.14), encoded by WP_004827811.1.

Genes: WP_004828071.1, WP_004827499.1, WP_004829170.1, WP_004829192.1, WP_004827811.1